# Xylene degradation - Pseudarthrobacter sp. Fe7
KEGG pathway psfe00622
Organism: Pseudarthrobacter sp. Fe7 (Prokaryotes > Bacteria > Actinomycetota > Pseudarthrobacter)
Derived from the reference map by orthology, which does not show that the pathway is active here.
Only part of this genome's gene assignments is listed here.
Class: Metabolism > Xenobiotics biodegradation and metabolism

## Reactions
  4-Methylcatechol => 2-Hydroxy-5-methyl-cis,cis-muconic semialdehyde. 4-Methylcatechol + Oxygen <=> 2-Hydroxy-5-methyl-cis,cis-muconic semialdehyde (R05295, EC 1.13.11.2). Catalysed by catechol 2,3-dioxygenase: NG819_11880.
  cis-1,2-Dihydroxy-4-methylcyclohexa-3,5-diene-1-carboxylate => 4-Methylcatechol. cis-1,2-Dihydroxy-4-methylcyclohexa-3,5-diene-1-carboxylate + NAD+ <=> 4-Methylcatechol + CO2 + NADH + H+ (R05292, EC 1.3.1.67). Catalysed by dihydroxycyclohexadiene carboxylate dehydrogenase: NG819_14460.
  1,2-Dihydroxy-6-methylcyclohexa-3,5-dienecarboxylate => 2,3-Dihydroxytoluene. 1,2-Dihydroxy-6-methylcyclohexa-3,5-dienecarboxylate + NAD+ <=> 2,3-Dihydroxytoluene + NADH + CO2 + H+ (R05314, EC 1.3.1.68). Catalysed by dihydroxycyclohexadiene carboxylate dehydrogenase: NG819_14460.
  1,6-Dihydroxy-5-methylcyclohexa-2,4-dienecarboxylate => 2,3-Dihydroxytoluene. 1,6-Dihydroxy-5-methylcyclohexa-2,4-dienecarboxylate + NAD+ <=> 2,3-Dihydroxytoluene + CO2 + NADH + H+ (R05309, EC 1.3.1.-). Catalysed by dihydroxycyclohexadiene carboxylate dehydrogenase: NG819_14460.
  cis-1,2-Dihydroxy-4-methylcyclohexa-3,5-diene-1-carboxylate => 4-Methylcatechol. cis-1,2-Dihydroxy-4-methylcyclohexa-3,5-diene-1-carboxylate + NADP+ <=> 4-Methylcatechol + CO2 + NADPH + H+ (R05293, EC 1.3.1.67). Catalysed by dihydroxycyclohexadiene carboxylate dehydrogenase: NG819_14460.
  2,3-Dihydroxytoluene => 2-Hydroxy-6-keto-2,4-heptadienoate. 2,3-Dihydroxytoluene + Oxygen <=> 2-Hydroxy-6-keto-2,4-heptadienoate (R04089, EC 1.13.11.2). Catalysed by catechol 2,3-dioxygenase: NG819_11880.
